Terpenoid backbone biosynthesis in Lawsonia intracellularis (strain PHE/MN1-00)
Subsystem of Path2Models BMID000000141400, a genome-scale metabolic model of Lawsonia intracellularis (strain PHE/MN1-00). It holds 17 reactions and 20 genes.
The model assigns no subsystems; reactions are grouped by the KEGG pathway of their KEGG reaction, so a group may be only a fragment of its pathway. Arrows are two-way because the pipeline did not curate directions.

1. 1-Deoxy-D-xylulose-5-phosphate pyruvate-lyase (carboxylating) (MNXR1819_i), EC 2.2.1.7
   H(+) + pyruvate + D-glyceraldehyde 3-phosphate ⇌ CO(2) + 1-deoxy-D-xylulose 5-phosphate(2-)  (intracellular)
   Genes: LI0408 or MetaCyc_GH6E_419_MONOMER
   KEGG R05636

2. 1-Deoxy-D-xylulose-5-phosphate isomeroreductase (MNXR1818_i), EC 1.1.1.267
   H(+) + NADPH + 1-deoxy-D-xylulose 5-phosphate(2-) ⇌ 2-C-methyl-D-erythritol 4-phosphate(2-) + NADP(+)  (intracellular)
   Genes: LI0386 or MetaCyc_GH6E_396_MONOMER
   KEGG R05688

3. CTP: 2-C-Methyl-D-erythritol 4-phosphate cytidylyltransferase (MNXR3483_i), EC 2.7.7.60
   H(+) + diphosphate(3-) + 4-CDP-2-C-methyl-D-erythritol(2-) ⇌ H(+) + 2-C-methyl-D-erythritol 4-phosphate(2-) + CTP(3-)  (intracellular)
   Genes: LI0446 or MetaCyc_GH6E_460_MONOMER
   KEGG R05633

4. dimethyallyl diphosphate:NADP+ oxidoreductase (MNXR57608_i), EC 1.17.1.2
   Dimethylallyl diphosphate + H2O + NADP(+) ⇌ H(+) + NADPH + 1-hydroxy-2-methyl-2-(E)-butenyl 4-diphosphate  (intracellular)
   Genes: LI0728 or MetaCyc_GH6E_754_MONOMER
   KEGG R07219

5. (E)-4-hydroxy-3-methylbut-2-en-1-yl-diphosphate:oxidized ferredoxin oxidoreductase (hydrating) (MNXR57061_i), EC 1.17.7.1
   H(+) + 2-C-methyl-D-erythritol 2,4-cyclic diphosphate(2-) + 2 reduced ferredoxin ⇌ 2 oxidized ferredoxin + H2O + 1-hydroxy-2-methyl-2-(E)-butenyl 4-diphosphate  (intracellular)
   Genes: LI0024 or MetaCyc_GH6E_25_MONOMER
   KEGG R08689

6. R08210 (MNXR55241_i), EC 1.17.1.2
   Dimethylallyl diphosphate + H2O + NAD(+) ⇌ H(+) + NADH(2-) + 1-hydroxy-2-methyl-2-(E)-butenyl 4-diphosphate  (intracellular)
   Genes: LI0728
   KEGG R08210

7. isopentenyl-diphosphate:NAD(P)+ oxidoreductase (MNXR57060_i), EC 1.17.1.2
   H2O + NADP(+) + Isopentenyl diphosphate ⇌ H(+) + NADPH + 1-hydroxy-2-methyl-2-(E)-butenyl 4-diphosphate  (intracellular)
   Genes: LI0728 or MetaCyc_GH6E_754_MONOMER
   KEGG R05884

8. isopentenyl-diphosphate:NAD+ oxidoreductase (MNXR55660_i), EC 1.17.1.2
   H2O + NAD(+) + Isopentenyl diphosphate ⇌ H(+) + NADH(2-) + 1-hydroxy-2-methyl-2-(E)-butenyl 4-diphosphate  (intracellular)
   Genes: LI0728
   KEGG R08209

9. ATP:4-(Cytidine 5'-diphospho)-2-C-methyl-D-erythritol 2-phosphotransferase (MNXR1102_i), EC 2.7.1.148
   H(+) + 4-CDP-2-C-methyl-D-erythritol 2-phosphate + ADP ⇌ 4-CDP-2-C-methyl-D-erythritol(2-) + ATP  (intracellular)
   Genes: LI0735 or MetaCyc_GH6E_761_MONOMER
   KEGG R05634

10. 2-Phospho-4-(cytidine 5'-diphospho)-2-C-methyl-D-erythritol CMP-lyase (cyclizing) (MNXR3474_i), EC 4.6.1.12
   4-CDP-2-C-methyl-D-erythritol 2-phosphate ⇌ 2-C-methyl-D-erythritol 2,4-cyclic diphosphate(2-) + CMP  (intracellular)
   Genes: LI0446 or MetaCyc_GH6E_460_MONOMER
   KEGG R05637

11. Isopentenyl-diphosphate delta3-delta2-isomerase (MNXR55657_i), EC 5.3.3.2
   Dimethylallyl diphosphate ⇌ Isopentenyl diphosphate  (intracellular)
   Genes: LI1134
   KEGG R01123

12. GPPSYN-RXN (MNXR55238_i), EC 2.5.1.1, 2.5.1.10, 2.5.1.29
   Dimethylallyl diphosphate + Isopentenyl diphosphate ⇌ Geranyl diphosphate + diphosphate(3-)  (intracellular)
   Genes: LI0407
   KEGG R01658

13. Geranyl-diphosphate:isopentenyl-diphosphate geranyltrans-transferase (MNXR55607_i), EC 2.5.1.1, 2.5.1.10, 2.5.1.29
   Geranyl diphosphate + Isopentenyl diphosphate ⇌ diphosphate(3-) + Farnesyl diphosphate  (intracellular)
   Genes: LI0407
   KEGG R02003

14. (2E,6E)-farnesyl-diphosphate:isopentenyl-diphosphate cistransferase (adding 8 isopentenyl units) (MNXR55990_i), EC 2.5.1.31
   Farnesyl diphosphate + 8 Isopentenyl diphosphate ⇌ 8 diphosphate(3-) + Undecaprenyl diphosphate  (intracellular)
   Genes: LI0384
   KEGG R06447

15. trans,trans-Farnesyl-diphosphate:isopentenyl-diphosphate farnesyltranstransferase (MNXR55435_i), EC 2.5.1.29
   Farnesyl diphosphate + Isopentenyl diphosphate ⇌ diphosphate(3-) + Geranylgeranyl diphosphate  (intracellular)
   Genes: LI0407 or MetaCyc_GH6E_418_MONOMER or MetaCyc_GH6E_531_MONOMER
   KEGG R02061

16. (2E,6E)-farnesyl-diphosphate:isopentenyl-diphosphate farnesyltranstransferase (adding 5 isopentenyl units) (MNXR55805_i), EC 2.5.1.90
   Farnesyl diphosphate + 5 Isopentenyl diphosphate ⇌ 5 diphosphate(3-) + all-trans-Octaprenyl diphosphate  (intracellular)
   Genes: LI0515
   KEGG R09248

17. ATP:(R)-mevalonate 5-phosphotransferase (MNXR3507_i), EC 2.7.1.36
   H(+) + (R)-5-phosphonatomevalonate(3-) + ADP ⇌ ATP + (R)-mevalonate  (intracellular)
   Genes: MetaCyc_GH6E_1370_MONOMER or MetaCyc_GH6E_1245_MONOMER
   KEGG R02245